Butanoate metabolism in Halalkalicoccus jeotgali (strain DSM 18796 / CECT 7217 / JCM 14584 / KCTC 4019 / B3)
Subsystem of Path2Models BMID000000141027, a genome-scale metabolic model of Halalkalicoccus jeotgali (strain DSM 18796 / CECT 7217 / JCM 14584 / KCTC 4019 / B3). It holds 19 reactions and 32 genes.
The model assigns no subsystems; reactions are grouped by the KEGG pathway of their KEGG reaction, so a group may be only a fragment of its pathway. Arrows are two-way because the pipeline did not curate directions.

1. Butanoyl-CoA:oxygen 2-oxidoreductase (MNXR54960_i), EC 1.3.3.6, 1.3.8.1, 1.3.8.7, 1.3.99.-, 1.3.99.2, 1.3.99.3
   H(+) + crotonoyl-CoA(4-) + FADH2 ⇌ H(+) + butanoyl-CoA + FAD  (intracellular)
   Genes: HACJB3_RS12005 [HacjB3_12390]

2. Butanoyl-CoA:(acceptor) 2,3-oxidoreductase (MNXR410_i), EC 1.3.1.44, 1.3.8.1, 1.3.99.2
   H(+) + NADH(2-) + crotonoyl-CoA(4-) ⇌ butanoyl-CoA + NAD(+)  (intracellular)
   Genes: HACJB3_RS12005 [HacjB3_12390]

3. (R)-3-Hydroxybutanoate:NAD+ oxidoreductase (MNXR943_i), EC 1.1.1.30
   (R)-3-hydroxybutanoate + NAD(+) ⇌ H(+) + NADH(2-) + acetoacetate  (intracellular)
   Genes: HACJB3_RS03945 [HacjB3_04110]

4. Succinate-semialdehyde:NAD+ oxidoreductase (MNXR4909_i), EC 1.2.1.16, 1.2.1.24
   2 H(+) + NADH(2-) + succinate(2-) ⇌ 4-oxobutanoate + H2O + NAD(+)  (intracellular)
   Genes: HACJB3_RS07715 [HacjB3_08010]

5. (R)-Malate:NAD+ oxidoreductase (decarboxylating) (MNXR3382_i), EC 1.1.1.83
   (R)-malate(2-) + NAD(+) ⇌ NADH(2-) + CO(2) + pyruvate  (intracellular)
   Genes: HACJB3_RS03185 [HacjB3_03310] or HACJB3_RS09480 [HacjB3_09780]

6. pyruvate:pyruvate acetaldehydetransferase (decarboxylating) (MNXR392_i), EC 2.2.1.6, 4.1.3.18
   H(+) + 2 pyruvate ⇌ CO(2) + 2-acetyllactate  (intracellular)
   Genes: HACJB3_RS07700 [HacjB3_07995] or ilvN [HacjB3_10545] or ilvB [HacjB3_10550]

7. pyruvate:ferredoxin 2-oxidoreductase (CoA-acetylating) (MNXR56605_i), EC 1.2.7.-, 1.2.7.1
   H(+) + CO(2) + reduced ferredoxin + acetyl-CoA(4-) ⇌ CoA + oxidized ferredoxin + pyruvate  (intracellular)
   Genes: pdhA [HacjB3_00120] or HACJB3_RS00150 [HacjB3_00125] or HACJB3_RS00155 [HacjB3_00130] or lpdA [HacjB3_00135] or pdhA [HacjB3_02280] or HACJB3_RS02255 [HacjB3_02300] or HACJB3_RS02260 [HacjB3_02305] or HACJB3_RS02270 [HacjB3_02315] or HACJB3_RS04780 [HacjB3_04965] or HACJB3_RS13905 [HacjB3_14400]

8. 4-aminobutyrate transaminase (pyruvate dependent) (MNXR22781_i), EC 2.6.1.-, 2.6.1.96
   4-oxobutanoate + L-alanine zwitterion ⇌ 4-aminobutanoate + pyruvate  (intracellular)
   Genes: HACJB3_RS08740 [HacjB3_09035]

9. 4-aminobutanoate:2-oxoglutarate aminotransferase (MNXR30569_i), EC 2.6.1.19
   4-oxobutanoate + L-glutamate ⇌ 4-aminobutanoate + 2-oxoglutarate  (intracellular)
   Genes: HACJB3_RS08740 [HacjB3_09035]

10. Acetyl-CoA:formate C-acetyltransferase (MNXR4175_i), EC 1.97.1.4, 2.3.1.54
   CoA + pyruvate ⇌ acetyl-CoA(4-) + formate  (intracellular)
   Genes: pdhA [HacjB3_00120] or HACJB3_RS00150 [HacjB3_00125] or HACJB3_RS00155 [HacjB3_00130] or lpdA [HacjB3_00135] or pdhA [HacjB3_02280] or HACJB3_RS02255 [HacjB3_02300] or HACJB3_RS02260 [HacjB3_02305] or HACJB3_RS02270 [HacjB3_02315] or HACJB3_RS04780 [HacjB3_04965] or HACJB3_RS13905 [HacjB3_14400]

11. Acetyl-CoA:acetyl-CoA C-acetyltransferase (MNXR341_i), EC 2.3.1.16, 2.3.1.9
   CoA + acetoacetyl-CoA(4-) ⇌ 2 acetyl-CoA(4-)  (intracellular)
   Genes: HACJB3_RS09285 [HacjB3_09580] or HACJB3_RS11130 [HacjB3_11485] or HACJB3_RS14970 [HacjB3_15576]

12. acetyl-CoA:acetoacetyl-CoA C-acetyltransferase (thioester-hydrolysing, carboxymethyl-forming) (MNXR2982_i), EC 2.3.3.10, 4.1.3.5
   H(+) + CoA + (3S)-3-hydroxy-3-methylglutaryl-CoA(5-) ⇌ acetoacetyl-CoA(4-) + H2O + acetyl-CoA(4-)  (intracellular)
   Genes: hmgB [HacjB3_06745]

13. (S)-3-Hydroxybutanoyl-CoA:NADP+ oxidoreductase (MNXR5688_i), EC 1.1.1.157, 1.1.1.35
   H(+) + acetoacetyl-CoA(4-) + NADPH ⇌ (S)-3-hydroxybutanoyl-CoA(4-) + NADP(+)  (intracellular)
   Genes: HACJB3_RS02570 [HacjB3_02635] or HACJB3_RS11100 [HacjB3_11455] or HACJB3_RS15075 [HacjB3_15686] or HACJB3_RS08600 [HacjB3_08900]

14. (S)-3-Hydroxybutanoyl-CoA:NAD+ oxidoreductase (MNXR2899_i), EC 1.1.1.157, 1.1.1.211, 1.1.1.35
   H(+) + NADH(2-) + acetoacetyl-CoA(4-) ⇌ (S)-3-hydroxybutanoyl-CoA(4-) + NAD(+)  (intracellular)
   Genes: HACJB3_RS02570 [HacjB3_02635] or HACJB3_RS11100 [HacjB3_11455] or HACJB3_RS15075 [HacjB3_15686] or HACJB3_RS08600 [HacjB3_08900]

15. (S)-3-Hydroxybutanoyl-CoA hydro-lyase (MNXR1863_i), EC 4.2.1.-, 4.2.1.116, 4.2.1.17, 4.2.1.55
   H2O + crotonoyl-CoA(4-) ⇌ (S)-3-hydroxybutanoyl-CoA(4-)  (intracellular)
   Genes: HACJB3_RS08600 [HacjB3_08900]

16. Succinate-semialdehyde:NADP+ oxidoreductase (MNXR4910_i), EC 1.2.1.16, 1.2.1.79
   2 H(+) + succinate(2-) + NADPH ⇌ 4-oxobutanoate + H2O + NADP(+)  (intracellular)
   Genes: HACJB3_RS07715 [HacjB3_08010]

17. R04254 (MNXR36007_i), EC 2.3.1.-
   CoA + poly(3-hydroxybutyrate) ⇌ (R)-3-hydroxybutanoyl-CoA(4-)  (intracellular)
   Genes: phaC [HacjB3_09595]

18. Succinate:ubiquinone oxidoreductase (MNXR35686_i), EC 1.3.5.1
   succinate(2-) + Ubiquinone ⇌ Ubiquinol + fumarate(2-)  (intracellular)
   Genes: HACJB3_RS08565 [HacjB3_08865] or HACJB3_RS08570 [HacjB3_08870] or HACJB3_RS08575 [HacjB3_08875] or sdhC [HacjB3_08880]

19. Maleate cis-trans-isomerase (MNXR3385_i), EC 5.2.1.1
   fumarate(2-) ⇌ maleate(2-)  (intracellular)
   Genes: HACJB3_RS11935 [HacjB3_12310]